Heme synthesis in Enterococcus faecalis B4008
Subsystem of AGORA2 Enterococcus faecalis B4008, a genome-scale metabolic model of Enterococcus faecalis B4008, version 2.01. It holds 7 reactions and 2 genes.

- Fe2+ + Protoporphyrin → 2 H+ + Protoheme in the cytosol. Ferrochelatase, Cytosol, encoded by SQ5_RS12850.
- L-Glutamate 1-semialdehyde ⇌ 5-Amino-4-oxopentanoate in the cytosol. glutamate-1-semialdehyde aminotransferase (EC 5.4.3.8), no gene assigned.
- 2 5-Amino-4-oxopentanoate → 2 H2O + H+ + Porphobilinogen in the cytosol. Porphobilinogen Synthase (EC 4.2.1.24), no gene assigned.
- H2O + 4 Porphobilinogen → Hydroxymethylbilane + 4 Ammonium in the cytosol. Hydroxymethylbilane Synthase (EC 2.5.1.61, 4.3.1.8), no gene assigned.
- Hydroxymethylbilane → H2O + Uroporphyrinogen III in the cytosol. Uroporphyrinogen-Iii Synthase (EC 4.2.1.75), no gene assigned.
- 4 H+ + Uroporphyrinogen III → 4 CO2 + Coproporphyrinogen III in the cytosol. Uroporphyrinogen Decarboxylase (Uroporphyrinogen Iii) (EC 4.1.1.37), no gene assigned.
- Coproporphyrinogen III + 2 H+ + O2 → 2 CO2 + 2 H2O + Protoporphyrinogen IX in the cytosol. Coproporphyrinogen Oxidase (O2 Required) (EC 1.3.3.3), encoded by SQ5_RS09590.

Genes: SQ5_RS09590, SQ5_RS12850